A KEGG organism pathway
Organism: Shewanella sp. MTB7 (Prokaryotes > Bacteria > other Gammaproteobacteria > Shewanella)
The steps and any description are KEGG's general ones. This genome's genes are matched to them by orthology.
Only part of this genome's gene assignments is listed here.

Interactions and regulation (reference wiring, genes placed by orthology)
* Orthophosphate is linked to phoR (relation type not given).
* phoR activates phoB by phosphorylation.
* phoB induces expression of HWQ47_07250 [ALP]/HWQ47_08055 [ALP].
* Nitrate/Nitrite is linked to narQ (relation type not given).
* Magnesium cation is linked to HWQ47_15490 [phoQ]/HWQ47_19285 [phoQ] (relation type not given).
* Polymyxin B is linked to HWQ47_15490 [phoQ]/HWQ47_19285 [phoQ] (relation type not given).
* Potassium cation is linked to envZ (relation type not given).
* envZ activates ompR by phosphorylation.
* HWQ47_25255 [cpxA] activates HWQ47_25250 [cpxR] by phosphorylation.
* csrA induces expression of barA.
* barA activates uvrY by phosphorylation.
* Trimethylamine N-oxide is linked to torS (relation type not given).
* torS activates torR by phosphorylation.
* Nitrogen is linked to glnL (relation type not given).
* The complex of HWQ47_01475 [cheA]/HWQ47_09375 [cheA] + HWQ47_01465 [mcp]/HWQ47_20370 [mcp] + HWQ47_01470 [cheW] activates HWQ47_01455 [cheB] by phosphorylation.
* HWQ47_01455 [cheB] inhibits HWQ47_01465 [mcp]/HWQ47_20370 [mcp] by demethylation.
* HWQ47_10930 [cheR] activates HWQ47_01465 [mcp]/HWQ47_20370 [mcp] by methylation.
* Tetrathionate is linked to HWQ47_13110 [ttrS]/HWQ47_20185 [ttrS] (relation type not given).
* Pyruvate activates HWQ47_16900 [btsS].
* HWQ47_16900 [btsS] activates btsR by phosphorylation.

Genes
* ccoN (HWQ47_13445): cytochrome c oxidase cbb3-type subunit I [K00404; EC 7.1.1.9]
* ccoO (HWQ47_13440): cytochrome c oxidase cbb3-type subunit II [K00405]
* ccoP (HWQ47_13430): cytochrome c oxidase cbb3-type subunit III [K00406]
* HWQ47_13435: cbb3-type cytochrome c oxidase subunit 3 [K00407]
* petA (HWQ47_23365): ubiquinol-cytochrome c reductase iron-sulfur subunit [K00411; EC 7.1.1.8]
* cydX (HWQ47_08945): cytochrome bd-I ubiquinol oxidase subunit X [K00424; EC 7.1.1.7]
* cydB (HWQ47_08940): cytochrome bd ubiquinol oxidase subunit II [K00426; EC 7.1.1.7]
* HWQ47_10930: protein-glutamate O-methyltransferase CheR [K00575; EC 2.1.1.80]
* HWQ47_17230: acetyl-CoA C-acetyltransferase [K00626; EC 2.3.1.9]
* glnD (HWQ47_05345): [protein-PII] uridylyltransferase [K00990; EC 2.7.7.59]
* glnD (HWQ47_18785): [protein-PII] uridylyltransferase [K00990; EC 2.7.7.59]
* HWQ47_07250: alkaline phosphatase [K01077; EC 3.1.3.1]
* HWQ47_08055: alkaline phosphatase [K01077; EC 3.1.3.1]
* glsA (HWQ47_06900): glutaminase [K01425; EC 3.5.1.2]
* glsB (HWQ47_07920): glutaminase [K01425; EC 3.5.1.2]
* HWQ47_06995: glutamine synthetase family protein [K01915; EC 6.3.1.2]
* HWQ47_09680: polysaccharide biosynthesis/export family protein [K01991]
* HWQ47_01500: COX15/CtaA family protein [K02259; EC 1.17.99.9]
* HWQ47_16350: pilus assembly protein CpaB [K02279]
* dnaA (HWQ47_00005): chromosomal replication initiator protein [K02313]
* flgM (HWQ47_09150): negative regulator of flagellin synthesis FlgM [K02398]
* HWQ47_09230: flagellin FliC [K02406]
* motA (HWQ47_00310): chemotaxis protein MotA [K02556]
* pomA (HWQ47_19960): chemotaxis protein MotA [K02556]
* HWQ47_16360: Flp family type IVb pilin [K02651]
* HWQ47_01465: methyl-accepting chemotaxis protein [K03406]
* HWQ47_20370: methyl-accepting chemotaxis protein [K03406]
* HWQ47_01475: chemotaxis protein CheA [K03407; EC 2.7.13.3]
* HWQ47_09375: chemotaxis protein CheA [K03407; EC 2.7.13.3]
* HWQ47_01470: chemotaxis protein CheW [K03408]
* HWQ47_01455: chemotaxis response regulator protein-glutamate methylesterase [K03412; EC 3.1.1.61, 3.5.1.44]
* csrA (HWQ47_19085): carbon storage regulator [K03563]
* cybH (HWQ47_14915): Ni/Fe-hydrogenase 1 B-type cytochrome subunit [K03620]
* uraH (HWQ47_14115): 5-hydroxyisourate hydrolase [K07127; EC 3.5.2.17]
* msrP (HWQ47_14620): methionine sulfoxide reductase catalytic subunit [K07147; EC 1.8.-.-]
* phoR (HWQ47_19855): (GenBank) phosphate regulon sensor histidine kinase PhoR [K07636; EC 2.7.13.3]
* HWQ47_15490: sensor histidine kinase [K07637; EC 2.7.13.3]
* HWQ47_19285: GHKL domain-containing protein [K07637; EC 2.7.13.3]
* envZ (HWQ47_01370): (GenBank) two-component system sensor histidine kinase EnvZ [K07638; EC 2.7.13.3]
* HWQ47_25255: HAMP domain-containing protein [K07640; EC 2.7.13.3]
* torS (HWQ47_20115): (GenBank) TMAO reductase system sensor histidine kinase/response regulator TorS [K07647; EC 2.7.13.3]
* phoB (HWQ47_19860): two-component system, OmpR family, phosphate regulon response regulator PhoB [K07657]
* ompR (HWQ47_01375): two-component system, OmpR family, phosphate regulon response regulator OmpR [K07659]
* HWQ47_25250: response regulator [K07662]
* narQ (HWQ47_06060): (GenBank) nitrate/nitrite two-component system sensor histidine kinase NarQ [K07674; EC 2.7.13.3]
* barA (HWQ47_19170): (GenBank) two-component sensor histidine kinase BarA [K07678; EC 2.7.13.3]
* uvrY (HWQ47_11905): two-component system, NarL family, invasion response regulator UvrY [K07689]
* glnL (HWQ47_02380): (GenBank) nitrogen regulation protein NR(II) [K07708; EC 2.7.13.3]
* torR (HWQ47_20125): two-component system, OmpR family, torCAD operon response regulator TorR [K07772]
* HWQ47_01840: sensor histidine kinase [K07778; EC 2.7.13.3]
* fdnG (HWQ47_22015): formate dehydrogenase-N, alpha subunit [K08348; EC 1.17.5.3]
* HWQ47_09260: PAS domain-containing protein [K10942; EC 2.7.13.3]
* HWQ47_01050: TRAP transporter substrate-binding protein [K11688]
* dctP (HWQ47_20545): TRAP transporter substrate-binding protein DctP [K11688]
* HWQ47_20555: TRAP transporter small permease subunit [K11689]
* tolC (HWQ47_23705): outer membrane channel protein TolC [K12340]
* HWQ47_24805: outer membrane protein [K12340]
* HWQ47_13110: PhnD/SsuA/transferrin family substrate-binding protein [K13040; EC 2.7.13.3]
* HWQ47_20185: PhnD/SsuA/transferrin family substrate-binding protein [K13040; EC 2.7.13.3]
* HWQ47_03365: sensor histidine kinase [K15011; EC 2.7.13.3]
* msrQ (HWQ47_14615): methionine sulfoxide reductase heme-binding subunit [K17247]
* HWQ47_12705: PAS-domain containing protein [K20975; EC 2.7.13.3]
* HWQ47_16900: sensor histidine kinase [K27882; EC 2.7.13.3]
* btsR (HWQ47_16905): two-component system, LytTR family, low-concentration pyruvate response regulator [K27883]

This pathway is Two-component system - Shewanella sp. MTB7.
KEGG pathway shem02020
Class: Environmental Information Processing > Signal transduction
